One subsystem of 1507806.50 (emmamglass/Bacterial_Pathogens_GENRE_Database), a genome-scale metabolic model of Campylobacter fetus subsp. testudinum: 7 reactions and 18 genes.
The model file names no subsystems; reactions are grouped by the subsystem or pathway that their identifiers have in BiGG, VMH, KEGG or MetaCyc, so a group may be only a fragment of its pathway.
Gene identifiers with a prefix, such as cfp:CR44_05280, appear to be sequence matches in KEGG and can belong to other species.

reaction | equation | compartment | EC | gene rule | PMID
CAT | 2 H2O2 → 2 H2O + O2 | cytosol | 1.11.1.21, 1.11.1.6 | cfp:CR44_05280 or rsa:RSal33209_0845 or camp:CFT03427_1708 | -
Phosphoglycolate Phosphatase, Glyoxysomal | 2-Phosphoglycolate + H2O → Phosphate + Glycolate | cytosol | 3.1.3.18 | camp:CFT03427_0908 or camp:CFT03427_0400 | -
(S)-2-Hydroxy-Acid Oxidase | Glycolate + O2 → H2O2 + Glyoxalate | cytosol | 1.1.3.15 | camp:CFT03427_0684 or camp:CFT03427_1527 or dao:Desac_0637 or dhd:Dhaf_0706 | -
Glycolate dehydrogenase (NAD) | NAD + Glycolate ⇌ NADH + Glyoxalate + H+ | cytosol | 1.1.1.26, 1.1.1.29, 1.1.99.14 | camp:CFT03427_1615 | -
Glycolaldehyde Dehydrogenase | Glycolaldehyde + H2O + NAD → NADH + 2 H+ + Glycolate | cytosol | 1.2.1.21 | camp:CFT03427_0071 | -
Formyltetrahydrofolate Hydrolase | H2O + 10-Formyltetrahydrofolate ⇌ Formate + H+ + Tetrahydrofolate | cytosol | 3.5.1.10 | camp:CFT03427_0816 | -
Nad+ Oxidoreductase | NAD + Formate → NADH + CO2 | cytosol | 1.17.1.9, 1.2.1.2 | camp:CFT03427_1500 or camp:CFT03427_1501 or amyy:YIM_19090 or cft:CFF04554_1553 or hdi:HDIA_0957 or cfp:CR44_07320 | -

Subsystem: Glyoxylate and dicarboxylate metabolism